One subsystem of KBase model GCF_001420855.1, a genome-scale metabolic model of Bacillus thuringiensis: 24 reactions and 40 genes.
The model file names no subsystems; reactions are grouped by the subsystem or pathway that their identifiers have in BiGG, VMH, KEGG or MetaCyc, so a group may be only a fragment of its pathway.

1. ATP:L-aspartate 4-phosphotransferase, EC 2.7.2.4
   ATP + L-Aspartate ⇌ ADP + 4-Phospho-L-aspartate  (cytosol)
   Genes: AQ980_RS10735 and AQ980_RS20640

2. L-Aspartate-4-semialdehyde:NADP+ oxidoreductase (phosphorylating), EC 1.2.1.11
   NADPH + H+ + 4-Phospho-L-aspartate → NADP + Phosphate + L-Aspartate4-semialdehyde  (cytosol)
   Genes: AQ980_RS10730 and AQ980_RS17500

3. L-Homoserine:NAD+ oxidoreductase, EC 1.1.1.3
   NAD + L-Homoserine ⇌ NADH + H+ + L-Aspartate4-semialdehyde  (cytosol)
   Genes: AQ980_RS13990 and AQ980_RS20000 and AQ980_RS02220

4. L-Homoserine:NADP+ oxidoreductase, EC 1.1.1.3
   NADP + L-Homoserine ⇌ NADPH + H+ + L-Aspartate4-semialdehyde  (cytosol)
   Genes: AQ980_RS13990 and AQ980_RS20000 and AQ980_RS02220

5. ATP:(R)-glycerate 3-phosphotransferase, EC 2.7.1.31
   ATP + Glycerate ⇌ ADP + H+ + 3-Phosphoglycerate  (cytosol)
   Genes: AQ980_RS00830 and AQ980_RS14600 and AQ980_RS18100 and AQ980_RS22590 and AQ980_RS28740 and AQ980_RS14270 and AQ980_RS25925

6. 3-Phospho-D-glycerate:NAD+ 2-oxidoreductase, EC 1.1.1.95
   NAD + 3-Phosphoglycerate ⇌ NADH + H+ + 3-Phosphonooxypyruvate  (cytosol)
   Genes: AQ980_RS16965

7. 3-Phosphoserine:2-oxoglutarate aminotransferase, EC 2.6.1.52
   2-Oxoglutarate + phosphoserine ⇌ L-Glutamate + 3-Phosphonooxypyruvate  (cytosol)
   Genes: AQ980_RS16970

8. Sarcosine:oxygen oxidoreductase (demethylating), EC 1.5.3.1
   H2O + O2 + Sarcosine → H2O2 + Glycine + Formaldehyde  (cytosol)
   Genes: AQ980_RS15185

9. 5,10-Methylenetetrahydrofolate:glycine hydroxymethyltransferase, EC 2.1.2.1
   H2O + Glycine + 5-10-Methylenetetrahydrofolate ⇌ L-Serine + Tetrahydrofolate  (cytosol)
   Genes: AQ980_RS02695

10. L-serine ammonia-lyase, EC 4.2.1.13, 4.3.1.17, 4.3.1.19
   L-Serine → NH3 + Pyruvate  (cytosol)
   Genes: AQ980_RS08980 and AQ980_RS13470 and AQ980_RS13465 and AQ980_RS08985

11. L-serine hydro-lyase [adding 1-C-(indol-3-yl)glycerol 3-phosphate; L-tryptophan and glyceraldehyde-3-phosphate-forming], EC 4.2.1.20
   L-Serine + Indoleglycerol phosphate → H2O + L-Tryptophan + Glyceraldehyde3-phosphate  (cytosol)
   Genes: AQ980_RS23205 and AQ980_RS23210

12. S-aminomethyldihydrolipoylprotein:(6S)-tetrahydrofolate aminomethyltransferase (ammonia-forming), EC 2.1.2.10
   Tetrahydrofolate + S-Aminomethyldihydrolipoylprotein → NH3 + 5-10-Methylenetetrahydrofolate + Dihydrolipolprotein  (cytosol)
   Genes: AQ980_RS08540 and AQ980_RS04445

13. dihydrolipoylprotein:NAD+ oxidoreductase, EC 1.8.1.4
   NAD + Dihydrolipolprotein ⇌ NADH + H+ + Lipoylprotein  (cytosol)
   Genes: AQ980_RS04445 or (AQ980_RS08550 and AQ980_RS04445 and AQ980_RS08545)

14. glycine:lipoylprotein oxidoreductase (decarboxylating and acceptor-aminomethylating), EC 1.4.4.2
   Glycine + H+ + Lipoylprotein → CO2 + S-Aminomethyldihydrolipoylprotein  (cytosol)
   Genes: AQ980_RS08550 or AQ980_RS08545

15. glycine:oxygen oxidoreductase (deaminating), EC 1.4.3.19, 1.4.3.2, 1.4.3.3
   H2O + O2 + Glycine → NH3 + H2O2 + Glyoxalate  (cytosol)
   Genes: AQ980_RS26100

16. Acetyl-CoA:glycine C-acetyltransferase, EC 2.3.1.29
   Acetyl-CoA + Glycine ⇌ CoA + L-2-Amino-acetoacetate  (cytosol)
   Genes: AQ980_RS27005

17. L-Threonine:NAD+ oxidoreductase, EC 1.1.1.103
   NAD + L-Threonine ⇌ NADH + H+ + L-2-Amino-acetoacetate  (cytosol)
   Genes: AQ980_RS27000

18. D-Glycerate:NADP+ 2-oxidoreductase, EC 1.1.1.79, 1.1.1.81
   NADP + Glycerate ⇌ NADPH + H+ + Hydroxypyruvate  (cytosol)
   Genes: AQ980_RS05195 and AQ980_RS22350

19. D-Glycerate:NAD+ 2-oxidoreductase, EC 1.1.1.26, 1.1.1.29, 1.1.1.81
   NAD + Glycerate ⇌ NADH + H+ + Hydroxypyruvate  (cytosol)
   Genes: AQ980_RS05195 and AQ980_RS22350

20. ATP:L-homoserine O-phosphotransferase, EC 2.7.1.39
   ATP + L-Homoserine ⇌ ADP + H+ + O-Phospho-L-homoserine  (cytosol)
   Genes: AQ980_RS19990

21. O-phospho-L-homoserine phosphate-lyase (adding water;L-threonine-forming), EC 4.2.3.1, 4.2.99.2
   H2O + O-Phospho-L-homoserine → Phosphate + L-Threonine  (cytosol)
   Genes: AQ980_RS19995

22. L-threonine ammonia-lyase (2-oxobutanoate-forming), EC 4.3.1.19
   L-Threonine → NH3 + 2-Oxobutyrate  (cytosol)
   Genes: AQ980_RS17330 or AQ980_RS20485

23. L-cystathionine cysteine-lyase (deaminating; 2-oxobutanoate-forming), EC 4.4.1.1
   H2O + Cystathionine → NH3 + L-Cysteine + 2-Oxobutyrate  (cytosol)
   Genes: AQ980_RS07835

24. D-serine ammonia-lyase, EC 4.3.1.18
   D-Serine → NH3 + Pyruvate  (cytosol)
   Genes: AQ980_RS13415 and AQ980_RS20780

Subsystem: Glycine, serine and threonine metabolism